A KEGG organism pathway
Organism: Corynebacterium ulcerans BR-AD22 (Prokaryotes > Bacteria > Actinomycetota > Corynebacterium)
Projected from a reference pathway through KEGG orthologs, so not all of it need apply to this organism.

## Reactions
UDP-glucose => UDP-glucuronate. UDP-glucose + H2O + 2 NAD+ <=> UDP-glucuronate + 2 NADH + 2 H+ (R00286, EC 1.1.1.22). Catalysed by UDPglucose 6-dehydrogenase: udgA (CULC22_02160).
Ascorbate => L-Ascorbate 6-phosphate. Protein N(pi)-phospho-L-histidine + Ascorbate <=> Protein histidine + L-Ascorbate 6-phosphate (R07671, EC 2.7.1.194). Catalysed by ascorbate PTS system EIIA or EIIAB component: CULC22_00126; ascorbate PTS system EIIC component: CULC22_00127.

## Compounds on the reference map, across all species
Pyruvate; 2-Oxoglutarate; UDP-glucose; Ascorbate; GDP-mannose; myo-Inositol; UDP-glucuronate; D-Glucuronate; D-Arabinose; D-Xylulose 5-phosphate; L-Arabinose; D-Galacturonate; 2,5-Dioxopentanoate; L-Arabinonate; D-Tagaturonate; UDP-D-galacturonate; 3-Dehydro-L-gulonate; D-Arabinono-1,4-lactone; 5-Dehydro-4-deoxy-D-glucarate; 2-Dehydro-3-deoxy-L-arabinonate; L-Gulonate; D-Glucarate; D-Arabinonate; D-Galactarate; L-Gulono-1,4-lactone; Monodehydroascorbate; L-Ribulose 5-phosphate; L-Arabinono-1,4-lactone; L-Galactono-1,4-lactone; 2-Hydroxy-3-oxopropanoate; Threonate; L-Galactose; GDP-L-galactose; D-Glucuronolactone; beta-D-Glucuronoside; 3-Dehydro-L-threonate; L-xylo-Hexulonolactone; L-Xylulose 5-phosphate; 2-Dehydro-3-deoxy-D-xylonate; 2-Dehydro-3-deoxy-D-glucarate; 1-Phospho-alpha-D-galacturonate; (4R,5S)-4,5,6-Trihydroxy-2,3-dioxohexanoate; D-Glucuronate 1-phosphate; L-Xylonate; L-Lyxonate; Dehydroascorbate; Dehydro-D-arabinono-1,4-lactone; 3-Dehydro-L-gulonate 6-phosphate; L-Gulose; L-Gulose 1-phosphate; GDP-L-gulose; beta-L-Galactose 1-phosphate; L-Galactonate; L-Ascorbate 6-phosphate; D-Galactaro-1,5-lactone; D-Galactaro-1,4-lactone; L-Galactono-1,5-lactone

The pathway described above: Ascorbate and aldarate metabolism - Corynebacterium ulcerans BR-AD22
KEGG pathway cul00053
Class: Metabolism > Carbohydrate metabolism

## Related pathways
Citrate cycle (TCA cycle); Pentose and glucuronate interconversions; Fructose and mannose metabolism; Amino sugar and nucleotide sugar metabolism; Glyoxylate and dicarboxylate metabolism
